UDP-D-xylosebiosynthesis in an organism or community that the file does not name
Subsystem of PlantCoreMetabolism v1.3.0 (NAMlab/PlantEd), a genome-scale metabolic model of an organism or community that the file does not name. It holds 6 reactions.

reaction | equation | compartment | EC | gene rule | PMID
UGD-RXN:NIL | 2 NAD + UDP_GLUCOSE + H2O -> 3 H+ + 2 NADH + UDP-GLUCURONATE | cytoplasm | 1.1.1.22 | - | -
UDP-GLUCURONATE-DECARBOXYLASE-RXN:NIL | H+ + UDP-GLUCURONATE -> CARBON-DIOXIDE + UDP-D-XYLOSE | cytoplasm | 4.1.1.35 | - | -
UGD-RXN:NIL | 2 NAD + UDP_GLUCOSE + H2O -> 3 H+ + 2 NADH + UDP-GLUCURONATE | cytoplasm | 1.1.1.22 | - | -
UDP-GLUCURONATE-DECARBOXYLASE-RXN:NIL | UDP-GLUCURONATE + H+ -> UDP-D-XYLOSE + CARBON-DIOXIDE | cytoplasm | 4.1.1.35 | - | -
UGD-RXN:NIL | 2 NAD + UDP_GLUCOSE + H2O -> 3 H+ + 2 NADH + UDP-GLUCURONATE | cytoplasm | 1.1.1.22 | - | -
UDP-GLUCURONATE-DECARBOXYLASE-RXN:NIL | UDP-GLUCURONATE + H+ -> UDP-D-XYLOSE + CARBON-DIOXIDE | cytoplasm | 4.1.1.35 | - | -